One subsystem of AGORA2 Escherichia coli PA32, a genome-scale metabolic model of Escherichia coli PA32, version 2.01: 25 reactions and 24 genes.

1. 3-hydroxycinnamate hydroxylase, EC 1.14.13.-
   3-hydroxycinnamic acid + proton + Nicotinamide adenine dinucleotide - reduced + O2 → 2,3-dihydroxicinnamic acid + Water + Nicotinamide adenine dinucleotide  (cytosol)
   Genes: ECPA32_RS22630

2. 3-(3-hydroxy-phenyl)propionate hydroxylase, EC 1.14.13.-
   3-(3-hydroxy-phenyl)propionate + proton + Nicotinamide adenine dinucleotide - reduced + O2 → 3-(2,3-Dihydroxyphenyl)propanoate + Water + Nicotinamide adenine dinucleotide  (cytosol)
   Genes: ECPA32_RS22630

3. Cinnamate dioxygenase, EC 1.14.12.19, 1.14.12.-
   trans-Cinnamate + proton + Nicotinamide adenine dinucleotide - reduced + O2 → cis-3-(3-carboxyethenyl)-3,5-cyclohexadiene-1,2-diol + Nicotinamide adenine dinucleotide  (cytosol)
   Genes: ECPA32_RS09190 or ECPA32_RS09185

4. 2,3-dihydroxycinnamate dehydrogenase, EC 1.3.1.87
   cis-3-(3-carboxyethenyl)-3,5-cyclohexadiene-1,2-diol + Nicotinamide adenine dinucleotide → 2,3-dihydroxicinnamic acid + proton + Nicotinamide adenine dinucleotide - reduced  (cytosol)
   Genes: ECPA32_RS09175

5. 3-deoxy-D-arabino-heptulosonate 7-phosphate synthetase, EC 4.1.2.15
   D-Erythrose 4-phosphate + Water + Phosphoenolpyruvate → 2-Dehydro-3-deoxy-D-arabino-heptonate 7-phosphate + hydrogenphosphate  (cytosol)
   Genes: unknown genes and (ECPA32_RS20715 or ECPA32_RS08905 or ECPA32_RS13865)

6. 3-dehydroquinate synthase, EC 4.2.3.4
   2-Dehydro-3-deoxy-D-arabino-heptonate 7-phosphate → 3-Dehydroquinate + hydrogenphosphate  (cytosol)
   Genes: ECPA32_RS05260

7. 3-dehydroquinate dehydratase, irreversible, EC 4.2.1.10
   3-Dehydroquinate → 3-Dehydroshikimate + Water  (cytosol)
   Genes: ECPA32_RS13930

8. shikimate dehydrogenase, EC 1.1.1.25
   3-Dehydroshikimate + proton + Nicotinamide adenine dinucleotide phosphate - reduced ⇌ Nicotinamide adenine dinucleotide phosphate + Shikimate  (cytosol)
   Genes: ECPA32_RS05680 or ECPA32_RS13935

9. shikimate kinase, EC 2.7.1.71
   ATP + Shikimate → ADP + proton + Shikimate 5-phosphate  (cytosol)
   Genes: 1005503.3.4136_1.peg

10. 3-phosphoshikimate 1-carboxyvinyltransferase, EC 2.5.1.19
   Phosphoenolpyruvate + Shikimate 5-phosphate ⇌ 5-O-(1-Carboxyvinyl)-3-phosphoshikimate + hydrogenphosphate  (cytosol)
   Genes: 1005503.3.1118_6.peg

11. chorismate synthase, EC 4.2.3.5
   5-O-(1-Carboxyvinyl)-3-phosphoshikimate → chorismate + hydrogenphosphate  (cytosol)
   Genes: 1005503.3.3055.peg

12. chorismate mutase, EC 5.4.99.5
   chorismate → Prephenate  (cytosol)
   Genes: 1005503.3.3368_10_13.peg or 1005503.3.3369_10_23.peg

13. L-arogenate:2-oxoglutarate aminotransferase, EC 2.6.1.57
   L-Arogenate + Oxaloacetate ⇌ L-aspartate + Prephenate  (cytosol)
   Genes: 1005503.3.1138_16_21.peg or 1005503.3.1138_16_21.peg or 1005503.3.2728_20.peg or 1005503.3.4899_16.peg

14. prephenate dehydratase, EC 4.2.1.51
   proton + Prephenate → Carbon dioxide + Water + keto-phenylpyruvate  (cytosol)
   Genes: 1005503.3.3368_10_13.peg

15. Phenylalanine Transaminase, EC 2.6.1.1, 2.6.1.42, 2.6.1.5, 2.6.1.57, 2.6.1.58, 2.6.1.9
   2-Oxoglutarate + L-phenylalanine ⇌ L-glutamate + keto-phenylpyruvate  (cytosol)
   Genes: 1005503.3.1138_16_21.peg or 1005503.3.1138_16_21.peg or 1005503.3.2728_20.peg or 1005503.3.4899_16.peg

16. 2-hydroxy-6-ketonona-2,4-dienedioic acid hydrolase, EC 3.7.1.-
   Water + 2-Hydroxy-6-oxonona-2,4-diene-1,9-dioate → proton + 2-Oxopent-4-enoate + Succinate  (cytosol)
   Genes: ECPA32_RS22620

17. 2-oxopent-4-enoate hydratase, EC 4.2.1.80
   Water + 2-Oxopent-4-enoate → 4-Hydroxy-2-oxopentanoate  (cytosol)
   Genes: ECPA32_RS22615

18. 4-hydroxy-2-oxopentanoate aldolase, EC 4.1.3.39
   4-Hydroxy-2-oxopentanoate → Acetaldehyde + Pyruvate  (cytosol)
   Genes: ECPA32_RS22605

19. 2-hydroxy-6-ketononotrienedioate hydrolase, EC 3.7.1.14
   Water + 2-hydroxy-6-ketononatrienedioate → Fumarate + proton + 2-Oxopent-4-enoate  (cytosol)
   Genes: ECPA32_RS22620

20. Melilotate 3-monooxygenase, EC 1.14.13.4
   proton + Melilotate + Nicotinamide adenine dinucleotide - reduced + O2 → 3-(2,3-Dihydroxyphenyl)propanoate + Water + Nicotinamide adenine dinucleotide  (cytosol)
   Genes: ECPA32_RS22630

21. Phenylacetate Coenzyme A Ligase, EC 6.2.1.30
   ATP + Coenzyme A + phenylacetate → AMP + phenylacetyl-CoA(4-) + Diphosphate  (cytosol)

22. predicted multicomponent oxygenase/reductase subunit for phenylacetic acid degradation, EC 1.14.13.149
   Water + O2 + phenylacetyl-CoA(4-) → cis-dihydrodiol derivative of phenylacetyl-CoA  (cytosol)

23. Beta-ketoadipyl-CoA thiolase, EC 2.3.1.16
   Coenzyme A + cis-dihydrodiol derivative of phenylacetyl-CoA + Water → Acetyl-CoA + 3-hydroxyadipyl-CoA  (cytosol)

24. Phenylpropanoate Dioxygenase, EC 1.14.12.19
   proton + Nicotinamide adenine dinucleotide - reduced + O2 + Phenylpropanoate → cis-3-(3-carboxyethyl)-3,5-cyclohexadiene-1,2-diol + Nicotinamide adenine dinucleotide  (cytosol)
   Genes: ECPA32_RS09190 or ECPA32_RS09185 or (ECPA32_RS09180 and ECPA32_RS09170)

25. 2,3-dihydroxyphenylpropionate dehydrogenase, EC 1.3.1.87
   cis-3-(3-carboxyethyl)-3,5-cyclohexadiene-1,2-diol + Nicotinamide adenine dinucleotide → 3-(2,3-Dihydroxyphenyl)propanoate + proton + Nicotinamide adenine dinucleotide - reduced  (cytosol)
   Genes: ECPA32_RS09175

Genes: ECPA32_RS22630, 1005503.3.3368_10_13.peg, 1005503.3.3369_10_23.peg, 1005503.3.3055.peg, ECPA32_RS09190, ECPA32_RS09185, ECPA32_RS20715, ECPA32_RS08905, ECPA32_RS13865, ECPA32_RS09175, ECPA32_RS05260, ECPA32_RS13930, ECPA32_RS22620, ECPA32_RS22605, 1005503.3.1138_16_21.peg, 1005503.3.2728_20.peg, 1005503.3.4899_16.peg, ECPA32_RS22615, ECPA32_RS09180, ECPA32_RS09170, 1005503.3.1118_6.peg, ECPA32_RS05680, ECPA32_RS13935, 1005503.3.4136_1.peg

Subsystem: Phenylalanine metabolism